Pathway: Fructose and mannose metabolism - Leclercia sp. J807
KEGG pathway lea00051
Organism: Leclercia sp. J807 (Prokaryotes > Bacteria > Enterobacteria > Leclercia)
Projected from a reference pathway through KEGG orthologs, so not all of it need apply to this organism.
Class: Metabolism > Carbohydrate metabolism

GDP-Man biosynthesis, Fru-6P => GDP-Man (module M01000, complete in this genome):
1) D-Fructose 6-phosphate <=> D-Mannose 6-phosphate. D-Mannose 6-phosphate <=> D-Fructose 6-phosphate (R00772, EC 5.3.1.8). Catalysed by mannose-6-phosphate isomerase: manA (GNG26_10230).
2) D-Mannose 6-phosphate <=> D-Mannose 1-phosphate (R01818, EC 5.4.2.8). Catalysed by phosphomannomutase: cpsG (GNG26_14765).
3) D-Mannose 1-phosphate => GDP-mannose. GTP + D-Mannose 1-phosphate <=> Diphosphate + GDP-mannose (R00885, EC 2.7.7.13). Catalysed by mannose-1-phosphate guanylyltransferase: cpsB (GNG26_14770).

GDP-L-Fuc biosynthesis, GDP-Man => GDP-L-Fuc (module M01016, complete in this genome):
1) GDP-mannose => GDP-4-dehydro-6-deoxy-D-mannose. GDP-mannose <=> GDP-4-dehydro-6-deoxy-D-mannose + H2O (R00888, EC 4.2.1.47). Catalysed by GDPmannose 4,6-dehydratase: gmd (GNG26_14790).
2) GDP-4-dehydro-6-deoxy-D-mannose => GDP-L-fucose. GDP-L-fucose + NADP+ <=> GDP-4-dehydro-6-deoxy-D-mannose + NADPH + H+ (R05692, EC 1.1.1.271). Catalysed by GDP-L-fucose synthase: GNG26_14785.

Further reactions:
  D-Fructose => D-Fructose 6-phosphate. ATP + D-Fructose <=> ADP + D-Fructose 6-phosphate (R00760, EC 2.7.1.4). Catalysed by fructokinase: GNG26_04530.
  D-Fructose 6-phosphate => D-Fructose 1,6-bisphosphate. ATP + D-Fructose 6-phosphate <=> ADP + D-Fructose 1,6-bisphosphate (R00756, EC 2.7.1.11). Catalysed by 6-phosphofructokinase 1: pfkA (GNG26_21715); 6-phosphofructokinase 2: pfkB (GNG26_09190).
  D-Fructose 1,6-bisphosphate => D-Fructose 6-phosphate. D-Fructose 1,6-bisphosphate + H2O <=> D-Fructose 6-phosphate + Orthophosphate (R00762, EC 3.1.3.11). Catalysed by fructose-1,6-bisphosphatase II: glpX (GNG26_21675); fructose-1,6-bisphosphatase I: GNG26_02095.
  D-Fructose 1,6-bisphosphate <=> D-Glyceraldehyde 3-phosphate. D-Fructose 1,6-bisphosphate <=> Glycerone phosphate + D-Glyceraldehyde 3-phosphate (R01068, EC 4.1.2.13). Catalysed by fructose-bisphosphate aldolase, class II: GNG26_01400, fbaA (GNG26_18275); fructose-bisphosphate aldolase, class I: GNG26_04240, fbaB (GNG26_14970).
  D-Glyceraldehyde 3-phosphate <=> Glycerone phosphate (R01015, EC 5.3.1.1). Catalysed by triosephosphate isomerase (TIM): tpiA (GNG26_21695).
  D-Fructose 1-phosphate <=> Glycerone phosphate + D-Glyceraldehyde (R02568, EC 4.1.2.13). Catalysed by fructose-bisphosphate aldolase, class II: GNG26_01400, fbaA; fructose-bisphosphate aldolase, class I: GNG26_04240, fbaB.
  D-Fructose 1-phosphate => D-Fructose 1,6-bisphosphate. ATP + D-Fructose 1-phosphate <=> ADP + D-Fructose 1,6-bisphosphate (R13203, EC 2.7.1.56). Catalysed by 1-phosphofructokinase: fruK (GNG26_15250).
  D-Fructose => D-Fructose 1-phosphate. Protein N(pi)-phospho-L-histidine + D-Fructose <=> Protein histidine + D-Fructose 1-phosphate (R03232, EC 2.7.1.202). Catalysed by fructose PTS system EIIBC or EIIC component: fruA (GNG26_15245).
  D-Mannose => D-Mannose 6-phosphate. Protein N(pi)-phospho-L-histidine + D-Mannose <=> Protein histidine + D-Mannose 6-phosphate (R02630, EC 2.7.1.191). Catalysed by mannose PTS system EIIAB component: manX (GNG26_13530); mannose PTS system EIIC component: GNG26_13535; mannose PTS system EIID component: manZ (GNG26_13540).
  2-(alpha-D-Mannosyl)-3-phosphoglycerate => 2-O-(alpha-D-Mannosyl)-D-glycerate. 2-(alpha-D-Mannosyl)-3-phosphoglycerate + H2O <=> 2-O-(alpha-D-Mannosyl)-D-glycerate + Orthophosphate (R05790, EC 3.1.3.70). Catalysed by mannosyl-3-phosphoglycerate phosphatase: GNG26_14440.
  L-Rhamnose <=> L-Rhamnulose (R02437, EC 5.3.1.14). Catalysed by L-rhamnose isomerase: rhaA (GNG26_21955).
  L-Rhamnulose => L-Rhamnulose 1-phosphate. ATP + L-Rhamnulose <=> ADP + L-Rhamnulose 1-phosphate (R03014, EC 2.7.1.5). Catalysed by rhamnulokinase: rhaB (GNG26_21950).
  L-Rhamnulose 1-phosphate => (S)-Lactaldehyde + Glycerone phosphate. L-Rhamnulose 1-phosphate <=> Glycerone phosphate + (S)-Lactaldehyde (R02263, EC 4.1.2.19). Catalysed by rhamnulose-1-phosphate aldolase: rhaD (GNG26_21960).
  alpha-D-Glucose <=> D-Fructose (R00878, EC 5.3.1.5). Catalysed by xylose isomerase: xylA (GNG26_00755).
  D-Sorbitol => Sorbitol 6-phosphate. Protein N(pi)-phospho-L-histidine + D-Sorbitol <=> Protein histidine + Sorbitol 6-phosphate (R05820, EC 2.7.1.198). Catalysed by glucitol/sorbitol PTS system EIIA component: srlB (GNG26_17485); glucitol/sorbitol PTS system EIIB component: srlE (GNG26_17480); glucitol/sorbitol PTS system EIIC component: srlA (GNG26_17475).
  Sorbitol 6-phosphate <=> D-Fructose 6-phosphate. Sorbitol 6-phosphate + NAD+ <=> D-Fructose 6-phosphate + NADH + H+ (R07133, EC 1.1.1.140). Catalysed by sorbitol-6-phosphate 2-dehydrogenase: srlD (GNG26_17490).
  L-Fuculose => L-Fuculose 1-phosphate. ATP + L-Fuculose <=> ADP + L-Fuculose 1-phosphate (R03241, EC 2.7.1.51). Catalysed by L-fuculokinase: GNG26_04230.
  D-Mannitol 1-phosphate <=> D-Fructose 6-phosphate. D-Mannitol 1-phosphate + NAD+ <=> D-Fructose 6-phosphate + NADH + H+ (R00758, EC 1.1.1.17). Catalysed by mannitol-1-phosphate 5-dehydrogenase: mtlD (GNG26_00645).
  D-Mannitol 1-phosphate <=> Mannitol. D-Mannitol 1-phosphate + H2O <=> Mannitol + Orthophosphate (R02167, EC 3.1.3.22). Catalysed by mannitol-1-/sugar-/sorbitol-6-phosphatase: GNG26_15680; mannitol-1-/sugar-/sorbitol-6-/2-deoxyglucose-6-phosphatase: hxpB (GNG26_09170).
  Mannitol => D-Mannitol 1-phosphate. Protein N(pi)-phospho-L-histidine + Mannitol <=> Protein histidine + D-Mannitol 1-phosphate (R02704, EC 2.7.1.197). Catalysed by mannitol PTS system EIICBA or EIICB component: GNG26_00650.

Modules complete in this genome:
  GDP-L-Fuc biosynthesis, GDP-Man => GDP-L-Fuc (M01016)
  GDP-Man biosynthesis, Fru-6P => GDP-Man (M01000)
